One subsystem of EMBL GEMs Lactobacillus intestinalis DSM 6629, a genome-scale metabolic model of Lactobacillus intestinalis DSM 6629: 59 reactions and 41 genes.
The model file names no subsystems; reactions are grouped by the subsystem or pathway that their identifiers have in BiGG, VMH, KEGG or MetaCyc, so a group may be only a fragment of its pathway.

reaction | equation | compartment | EC | gene rule | PMID
S-Propane-1,2-diol facilitated transport | (S)-Propane-1,2-diol [extracellular space] <=> (S)-Propane-1,2-diol [cytosol] | several | - | - | -
Arbutin 6-phosphate glucohydrolase | Arbutin 6-phosphate + H2O => D-Glucose 6-phosphate + Hydroquinone | cytosol | 3.2.1.86 | KBW87_RS04495 [WP_057811292_1] | -
Phosphoglucomutase | D-Glucose 1-phosphate <=> D-Glucose 6-phosphate | cytosol | 5.4.2.5 | glmM [WP_057810807_1] | -
Alpha,alpha-trehalose-phosphate synthase (UDP-forming) | D-Glucose 6-phosphate + UDPglucose => H+ + Alpha,alpha'-Trehalose 6-phosphate + UDP | cytosol | 2.4.1.15 | - | -
Trehalose-6-phosphate hydrolase | H2O + Alpha,alpha'-Trehalose 6-phosphate => D-Glucose 6-phosphate + D-Glucose | cytosol | 3.2.1.93 | KBW87_RS07550 [WP_057808944_1] or KBW87_RS04510 [WP_057809779_1] | -
N-Acetylneuraminate lyase | N-Acetylneuraminate => N-Acetyl-D-mannosamine + Pyruvate | cytosol | 4.1.3.3 | KBW87_RS08385 [WP_057808649_1] | -
N-acetyl-D-mannosamine kinase | N-Acetyl-D-mannosamine + ATP => N-Acetyl-D-mannosamine 6-phosphate + ADP + H+ | cytosol | 2.7.1.60 | hprK [WP_057810730_1] | -
N-acetylmannosamine 6-phosphate epimerase | N-Acetyl-D-mannosamine 6-phosphate <=> N-Acetyl-D-glucosamine 6-phosphate | cytosol | 5.1.3.9 | KBW87_RS08355 [WP_057808637_1] | -
N-acetylglucosamine-6-phosphate deacetylase | N-Acetyl-D-glucosamine 6-phosphate + H2O => Acetate + D-Glucosamine 6-phosphate | cytosol | 3.5.1.25 | nagA [WP_057809389_1] | -
Glucosamine-6-phosphate deaminase | D-Glucosamine 6-phosphate + H2O => D-Fructose 6-phosphate + Ammonium | cytosol | 3.5.99.6 | nagB [WP_057809162_1] | -
D-fructose 6-phosphate phosphatase | D-Fructose 6-phosphate + H2O => D-Fructose + Phosphate | cytosol | - | KBW87_RS05285 [WP_057810826_1] | -
Hexokinase (D-fructose:ATP) | ATP + D-Fructose => ADP + D-Fructose 6-phosphate + H+ | cytosol | 2.7.1.4 | KBW87_RS00065 [WP_004039873_1] | -
Mannitol-1-phosphate 5-dehydrogenase | D-Mannitol 1-phosphate + NAD+ <=> D-Fructose 6-phosphate + H+ + NADH | cytosol | 1.1.1.17 | KBW87_RS05330 [WP_057810813_1] | -
Mannose-6-phosphate isomerase | D-Mannose 6-phosphate <=> D-Fructose 6-phosphate | cytosol | 5.3.1.8 | manA [WP_057810849_1] | -
Adenosine hydrolase | Adenosine + H2O => Adenine + D-Ribose | cytosol | 3.2.2.8 | KBW87_RS05700 [WP_004045138_1] | -
Ribokinase | ATP + D-Ribose => ADP + H+ + Alpha-D-Ribose 5-phosphate | cytosol | 2.7.1.15 | rbsK [WP_057810024_1] or rbsK [WP_057810688_1] | -
Ribose 5-phosphate phosphatase | H2O + Alpha-D-Ribose 5-phosphate => Phosphate + D-Ribose | cytosol | - | KBW87_RS05285 [WP_057810826_1] | -
L-fucose isomerase | D Arabinose <=> D-Ribulose | cytosol | 5.3.1.3 | WP_057810216.1 | -
L-arabinose isomerase | L-Arabinose <=> L-Ribulose | cytosol | 5.3.1.4 | - | -
L-ribulokinase (L-ribulose) | ATP + L-Ribulose => ADP + H+ + L-Ribulose 5-phosphate | cytosol | 2.7.1.16 | - | -
L-ribulose-phosphate 4-epimerase | L-Ribulose 5-phosphate <=> D-Xylulose 5-phosphate | cytosol | 5.1.3.4 | KBW87_RS08670 [WP_057808751_1] | -
6-phospho-beta-glucosidase | H2O + 6pgg c => D-Glucose 6-phosphate + D-Glucose | cytosol | - | KBW87_RS04495 [WP_057811292_1] | -
Cytidine hydrolase | Cytidine + H2O => Cytosine + D-Ribose | cytosol | 3.2.2.8 | KBW87_RS05700 [WP_004045138_1] or KBW87_RS04545 [WP_057809769_1] | -
2-dehydro-3-deoxygluconokinase | 2-Dehydro-3-deoxy-D-gluconate + ATP => 2-Dehydro-3-deoxy-D-gluconate 6-phosphate + ADP + H+ | cytosol | 2.7.1.45 | KBW87_RS08600 [WP_057808723_1] | -
Deoxyribokinase | ATP + Deoxyribose => 2-Deoxy-D-ribose 5-phosphate + ADP + H+ | cytosol | 2.7.1.15 | rbsK [WP_057810024_1] | -
Deoxyribose-phosphate aldolase | 2-Deoxy-D-ribose 5-phosphate => Acetaldehyde + Glyceraldehyde 3-phosphate | cytosol | 4.1.2.4 | - | -
Tagatose-bisphosphate aldolase | D-Tagatose 1,6-biphosphate <=> Dihydroxyacetone phosphate + Glyceraldehyde 3-phosphate | cytosol | 4.1.2.40 | - | -
Glycerol-3-phosphate dehydrogenase (NADP) | Glycerol 3-phosphate + NADP+ <=> Dihydroxyacetone phosphate + H+ + NADPH | cytosol | 1.1.1.94 | KBW87_RS05565 [WP_057810734_1] | -
Beta-fructofuranosidase | H2O + Sucrose 6-phosphate => D-Fructose + D-Glucose 6-phosphate | cytosol | 3.2.1.26 | KBW87_RS02105 [WP_057809184_1] | -
Fructose-1-phosphate kinase | ATP + D-Fructose 1-phosphate => ADP + D-Fructose 1,6-bisphosphate + H+ | cytosol | 2.7.1.56 | pfkB [WP_057808845_1] | -
A-galactosidase (melibiose) | H2O + Melibiose => D-Galactose + D-Glucose | cytosol | 3.2.1.22 | KBW87_RS07545 [WP_057808942_1] or KBW87_RS00665 [WP_057809387_1] or KBW87_RS01150 [WP_057809589_1] | -
Galactokinase | ATP + D-Galactose <=> ADP + Alpha-D-Galactose 1-phosphate + H+ | cytosol | 2.7.1.6 | KBW87_RS03005 [WP_057809980_1] | -
Galactitol-1-phosphate dehydrogenase | Galactitol 1-phosphate + NAD+ <=> H+ + NADH + D-Tagatose 6-phosphate | cytosol | 1.1.1.251, 1.1.1. | KBW87_RS01175 [WP_057809583_1] | -
Phosphofructokinase | ATP + D-Tagatose 6-phosphate => ADP + H+ + D-Tagatose 1,6-biphosphate | cytosol | 2.7.1.56 | pfkA [WP_057811250_1] | -
Glycolate oxidase | 2-Demethylmenaquinone 8 + Glycolate => 2-Demethylmenaquinol 8 + Glyoxylate | cytosol | - | - | -
Gluconokinase | ATP + D-Gluconate => 6-Phospho-D-gluconate + ADP + H+ | cytosol | 2.7.1.12 | KBW87_RS01760 [WP_057809276_1] | -
Hydroxypyruvate reductase (NADH) | H+ + Hydroxypyruvate + NADH => (R)-Glycerate + NAD+ | cytosol | 1.1.1.81 | KBW87_RS04440 [WP_057811274_1] | -
Ketoinositol reductase | Myo-Inositol + NADP+ <=> H+ + NADPH + 2-Inosose | cytosol | - | KBW87_RS08700 [WP_057811533_1] | -
B-galactosidase | H2O + Lactose => D-Galactose + D-Glucose | cytosol | 3.2.1.23 | lacZ [WP_057810968_1] or KBW87_RS08740 [WP_057811521_1] or WP_083478854.1 | -
B-galactosidase | H2O + Lactose => D-Galactose + D-Glucose | periplasm | 3.2.1.23 | KBW87_RS08740 [WP_057811521_1] | -
Maltodextrin glucosidase (maltoheptaose) | H2O + Maltoheptaose => D-Glucose + Maltohexaose | cytosol | 3.2.1.20 | KBW87_RS07545 [WP_057808942_1] or KBW87_RS00665 [WP_057809387_1] or KBW87_RS04510 [WP_057809779_1] | -
Maltodextrin glucosidase (maltohexaose) | H2O + Maltohexaose => D-Glucose + Maltopentaose | cytosol | 3.2.1.20 | KBW87_RS07545 [WP_057808942_1] or KBW87_RS00665 [WP_057809387_1] or KBW87_RS04510 [WP_057809779_1] | -
Maltodextrin glucosidase (maltopentaose) | H2O + Maltopentaose => D-Glucose + Maltotetraose | cytosol | 3.2.1.74 | KBW87_RS07545 [WP_057808942_1] or KBW87_RS00665 [WP_057809387_1] or KBW87_RS04510 [WP_057809779_1] | -
Maltodextrin glucosidase (maltotetraose) | H2O + Maltotetraose => D-Glucose + Maltotriose | cytosol | - | KBW87_RS07545 [WP_057808942_1] or KBW87_RS00665 [WP_057809387_1] or KBW87_RS04510 [WP_057809779_1] | -
Maltodextrin glucosidase (maltotriose) | H2O + Maltotriose => D-Glucose + Maltose | cytosol | 3.2.1.20 | KBW87_RS07545 [WP_057808942_1] or KBW87_RS00665 [WP_057809387_1] or KBW87_RS04510 [WP_057809779_1] | -
Methylmalonyl-CoA mutase | Succinyl-CoA => (S)-Methylmalonyl-CoA | cytosol | - | - | -
Phosphomannomutase | D-Mannose 1-phosphate <=> D-Mannose 6-phosphate | cytosol | 5.4.2.8 | KBW87_RS05540 [WP_057810742_1] | -
Mannose 6-phosphate phosphatase | H2O + D-Mannose 6-phosphate => D-Mannose + Phosphate | cytosol | - | KBW87_RS05285 [WP_057810826_1] | -
Hexokinase (D-mannose:ATP) | ATP + D-Mannose => ADP + H+ + D-Mannose 6-phosphate | cytosol | 2.7.1.7 | - | -
Sucrose hydrolyzing enzyme | H2O + Sucrose => D-Fructose + D-Glucose | cytosol | 3.2.1.48 | KBW87_RS02105 [WP_057809184_1] or KBW87_RS04510 [WP_057809779_1] | -
UDPglucose 4-epimerase | UDPglucose <=> UDPgalactose | cytosol | 5.1.3.2 | galE [WP_057809976_1] | -
Uridine hydrolase | H2O + Uridine => D-Ribose + Uracil | cytosol | 3.2.2.3 | KBW87_RS05700 [WP_004045138_1] or KBW87_RS04545 [WP_057809769_1] | -
Acetate-CoA ligase (ADP-forming) | ATP + CoA + Propionate (n-C3:0) => ADP + Phosphate + Propanoyl-CoA | cytosol | 6.2.1.13 | - | -
Phosphate acetyltransferase | Phosphate + Propanoyl-CoA => CoA + Propanoyl phosphate | cytosol | 2.3.1.8 | pta [WP_057810787_1] | -
Propionate kinase | ADP + Propanoyl phosphate <=> ATP + Propionate (n-C3:0) | cytosol | 2.7.2.15 | KBW87_RS05220 [WP_057810845_1] | -
Formyl-CoA Transferase | Formyl-CoA + Oxalate <=> Formate + Oxalyl-CoA | cytosol | 2.8.3.16 | frc [WP_057809560_1] | -
Oxalyl-CoA decarboxylase | H+ + Oxalyl-CoA => CO2 + Formyl-CoA | cytosol | 4.1.1.8 | oxc [WP_057809558_1] | -
Glycerol-3-phosphatase | Glycerol 3-phosphate + H2O => Glycerol + Phosphate | cytosol | 3.1.3.21 | KBW87_RS05285 [WP_057810826_1] | -
Glycerol kinase | ATP + Glycerol => ADP + Glycerol 3-phosphate + H+ | cytosol | 2.7.1.30 | glpK [WP_057808948_1] | -

Subsystem: Alternate Carbon Metabolism